Pathway: Metabolic pathways - Rhizobium bangladeshense (part 2 of 9)
KEGG pathway rban01100
Organism: Rhizobium bangladeshense (Prokaryotes > Bacteria > Alphaproteobacteria > Rhizobium)
Projected from a reference pathway through KEGG orthologs, so not all of it need apply to this organism.
Only part of this genome's gene assignments is listed here.

## De novo purine biosynthesis, PRPP + glutamine => IMP (module M00048, complete in this genome)
Step 3: 5'-Phosphoribosylglycinamide <=> 5'-Phosphoribosyl-N-formylglycinamide. 10-Formyltetrahydrofolate + 5'-Phosphoribosylglycinamide <=> Tetrahydrofolate + 5'-Phosphoribosyl-N-formylglycinamide (R04325, EC 2.1.2.2). Catalysed by phosphoribosylglycinamide formyltransferase 1: J2J98_07415.
Step 4: 5'-Phosphoribosyl-N-formylglycinamide <=> 2-(Formamido)-N1-(5'-phosphoribosyl)acetamidine. ATP + 5'-Phosphoribosyl-N-formylglycinamide + L-Glutamine + H2O <=> ADP + Orthophosphate + 2-(Formamido)-N1-(5'-phosphoribosyl)acetamidine + L-Glutamate (R04463, EC 6.3.5.3). Catalysed by phosphoribosylformylglycinamidine synthase subunit PurS: purS (J2J98_11430); phosphoribosylformylglycinamidine synthase subunit PurQ / glutaminase: purQ (J2J98_11435); phosphoribosylformylglycinamidine synthase subunit PurL: purL (J2J98_11460).
Step 5: 2-(Formamido)-N1-(5'-phosphoribosyl)acetamidine <=> Aminoimidazole ribotide. ATP + 2-(Formamido)-N1-(5'-phosphoribosyl)acetamidine <=> ADP + Orthophosphate + Aminoimidazole ribotide (R04208, EC 6.3.3.1). Catalysed by phosphoribosylformylglycinamidine cyclo-ligase: J2J98_07420.
Step 6: Aminoimidazole ribotide <=> 5-Carboxyamino-1-(5-phospho-D-ribosyl)imidazole. ATP + Aminoimidazole ribotide + HCO3- <=> ADP + Orthophosphate + 5-Carboxyamino-1-(5-phospho-D-ribosyl)imidazole (R07404, EC 6.3.4.18). Catalysed by 5-(carboxyamino)imidazole ribonucleotide synthase: J2J98_17955.
Step 7: 5-Carboxyamino-1-(5-phospho-D-ribosyl)imidazole <=> 1-(5-Phospho-D-ribosyl)-5-amino-4-imidazolecarboxylate (R07405, EC 5.4.99.18). Catalysed by 5-(carboxyamino)imidazole ribonucleotide mutase: purE (J2J98_17950).
Step 8: 1-(5-Phospho-D-ribosyl)-5-amino-4-imidazolecarboxylate <=> 1-(5'-Phosphoribosyl)-5-amino-4-(N-succinocarboxamide)-imidazole. ATP + 1-(5-Phospho-D-ribosyl)-5-amino-4-imidazolecarboxylate + L-Aspartate <=> ADP + Orthophosphate + 1-(5'-Phosphoribosyl)-5-amino-4-(N-succinocarboxamide)-imidazole (R04591, EC 6.3.2.6). Catalysed by phosphoribosylaminoimidazole-succinocarboxamide synthase: J2J98_11425, J2J98_17275.
Step 9: 1-(5'-Phosphoribosyl)-5-amino-4-(N-succinocarboxamide)-imidazole <=> 1-(5'-Phosphoribosyl)-5-amino-4-imidazolecarboxamide. 1-(5'-Phosphoribosyl)-5-amino-4-(N-succinocarboxamide)-imidazole <=> Fumarate + 1-(5'-Phosphoribosyl)-5-amino-4-imidazolecarboxamide (R04559, EC 4.3.2.2). Catalysed by adenylosuccinate lyase: J2J98_11400.
Step 10: 1-(5'-Phosphoribosyl)-5-amino-4-imidazolecarboxamide <=> 1-(5'-Phosphoribosyl)-5-formamido-4-imidazolecarboxamide. 10-Formyltetrahydrofolate + 1-(5'-Phosphoribosyl)-5-amino-4-imidazolecarboxamide <=> Tetrahydrofolate + 1-(5'-Phosphoribosyl)-5-formamido-4-imidazolecarboxamide (R04560, EC 2.1.2.3). Catalysed by phosphoribosylaminoimidazolecarboxamide formyltransferase / IMP cyclohydrolase: purH (J2J98_20865).
Step 11: 1-(5'-Phosphoribosyl)-5-formamido-4-imidazolecarboxamide <=> IMP. IMP + H2O <=> 1-(5'-Phosphoribosyl)-5-formamido-4-imidazolecarboxamide (R01127, EC 3.5.4.10). Catalysed by phosphoribosylaminoimidazolecarboxamide formyltransferase / IMP cyclohydrolase: purH.

## Cobalamin biosynthesis, aerobic, uroporphyrinogen III => precorrin 2 => cobyrinate a,c-diamide (module M00925, complete in this genome)
Step 1: Uroporphyrinogen III <=> Precorrin 2. 2 S-Adenosyl-L-methionine + Uroporphyrinogen III <=> 2 S-Adenosyl-L-homocysteine + Precorrin 2 (R03194, EC 2.1.1.107). Catalysed by uroporphyrin-III C-methyltransferase / precorrin-2 dehydrogenase / sirohydrochlorin ferrochelatase: cobA (J2J98_10125); uroporphyrin-III C-methyltransferase: cobA (J2J98_12445).
Step 2: Precorrin 2 <=> Precorrin 3A. S-Adenosyl-L-methionine + Precorrin 2 <=> S-Adenosyl-L-homocysteine + Precorrin 3A + H+ (R03948, EC 2.1.1.130). Catalysed by precorrin-2/cobalt-factor-2 C20-methyltransferase: J2J98_26050.
Step 3: Precorrin 3A <=> Precorrin 3B. Precorrin 3A + Oxygen + NADH + H+ <=> Precorrin 3B + NAD+ + H2O (R05217, EC 1.14.13.83). Catalysed by precorrin-3B synthase: cobG (J2J98_26060).
Step 4: Precorrin 3B <=> Precorrin 4. S-Adenosyl-L-methionine + Precorrin 3B <=> S-Adenosyl-L-homocysteine + Precorrin 4 (R05180, EC 2.1.1.131). Catalysed by precorrin-3B C17-methyltransferase / cobalt-factor III methyltransferase: J2J98_26045.
Step 5: Precorrin 4 <=> Precorrin 5. S-Adenosyl-L-methionine + Precorrin 4 <=> S-Adenosyl-L-homocysteine + Precorrin 5 (R05181, EC 2.1.1.133). Catalysed by precorrin-4/cobalt-precorrin-4 C11-methyltransferase: cobM (J2J98_26030).
Step 6: Precorrin 5 <=> Precorrin 6X. Precorrin 6X + Acetate + S-Adenosyl-L-homocysteine <=> Precorrin 5 + S-Adenosyl-L-methionine + H2O (R05219, EC 2.1.1.152). Catalysed by precorrin-6A synthase: J2J98_26065.
Step 7: Precorrin 6X <=> Precorrin 6Y. Precorrin 6Y + NADP+ <=> Precorrin 6X + NADPH + H+ (R05150, EC 1.3.1.54). Catalysed by precorrin-6A/cobalt-precorrin-6A reductase: J2J98_26040.
Step 8: Precorrin 6Y <=> Precorrin 8X. 2 S-Adenosyl-L-methionine + Precorrin 6Y <=> 2 S-Adenosyl-L-homocysteine + Precorrin 8X + CO2 (R05149, EC 2.1.1.132). Catalysed by precorrin-6B C5,15-methyltransferase / cobalt-precorrin-6B C5,C15-methyltransferase: J2J98_26035.
Step 9: Precorrin 8X <=> Hydrogenobyrinate (R05177, EC 5.4.99.61). Catalysed by precorrin-8X/cobalt-precorrin-8 methylmutase: J2J98_26055.
Step 10: Hydrogenobyrinate <=> Hydrogenobyrinate a,c diamide. Hydrogenobyrinate + 2 L-Glutamine + 2 ATP + 2 H2O <=> Hydrogenobyrinate a,c diamide + 2 Orthophosphate + 2 L-Glutamate + 2 ADP (R05224, EC 6.3.5.9). Catalysed by cobyrinic acid a,c-diamide synthase: J2J98_12440.
Step 11: Hydrogenobyrinate a,c diamide <=> Cob(II)yrinate a,c diamide. Hydrogenobyrinate a,c diamide + Cobalt ion + ATP + H2O <=> Cob(II)yrinate a,c diamide + Orthophosphate + ADP + H+ (R05227, EC 6.6.1.2). Catalysed by cobaltochelatase CobN: cobN (J2J98_12480); cobaltochelatase CobS: cobS (J2J98_19420); cobaltochelatase CobT: cobT (J2J98_19415).

## Histidine biosynthesis, PRPP => histidine (module M00026, complete in this genome)
Step 1: 5-Phospho-alpha-D-ribose 1-diphosphate <=> 1-(5-Phospho-D-ribosyl)-ATP. 1-(5-Phospho-D-ribosyl)-ATP + Diphosphate <=> ATP + 5-Phospho-alpha-D-ribose 1-diphosphate (R01071, EC 2.4.2.17). Catalysed by ATP phosphoribosyltransferase: J2J98_04035.
Step 2: 1-(5-Phospho-D-ribosyl)-ATP <=> Phosphoribosyl-AMP. 1-(5-Phospho-D-ribosyl)-ATP + H2O <=> Phosphoribosyl-AMP + Diphosphate (R04035, EC 3.6.1.31). Catalysed by phosphoribosyl-ATP pyrophosphohydrolase: J2J98_00205.
Step 3: Phosphoribosyl-AMP <=> 5-(5-Phospho-D-ribosylaminoformimino)-1-(5-phosphoribosyl)-imidazole-4-carboxamide. Phosphoribosyl-AMP + H2O <=> 5-(5-Phospho-D-ribosylaminoformimino)-1-(5-phosphoribosyl)-imidazole-4-carboxamide (R04037, EC 3.5.4.19). Catalysed by phosphoribosyl-AMP cyclohydrolase: hisI (J2J98_11000).
Step 4: 5-(5-Phospho-D-ribosylaminoformimino)-1-(5-phosphoribosyl)-imidazole-4-carboxamide <=> N-(5'-Phospho-D-1'-ribulosylformimino)-5-amino-1-(5''-phospho-D-ribosyl)-4-imidazolecarboxamide (R04640, EC 5.3.1.16). Catalysed by phosphoribosylformimino-5-aminoimidazole carboxamide ribotide isomerase: hisA (J2J98_00215).
Step 5: N-(5'-Phospho-D-1'-ribulosylformimino)-5-amino-1-(5''-phospho-D-ribosyl)-4-imidazolecarboxamide <=> D-erythro-1-(Imidazol-4-yl)glycerol 3-phosphate. N-(5'-Phospho-D-1'-ribulosylformimino)-5-amino-1-(5''-phospho-D-ribosyl)-4-imidazolecarboxamide + L-Glutamine <=> D-erythro-1-(Imidazol-4-yl)glycerol 3-phosphate + 1-(5'-Phosphoribosyl)-5-amino-4-imidazolecarboxamide + L-Glutamate (R04558, EC 4.3.2.10). Catalysed by imidazole glycerol-phosphate synthase subunit HisF: hisF (J2J98_00210); imidazole glycerol-phosphate synthase subunit HisH: hisH (J2J98_00230).
Step 6: D-erythro-1-(Imidazol-4-yl)glycerol 3-phosphate <=> 3-(Imidazol-4-yl)-2-oxopropyl phosphate. D-erythro-1-(Imidazol-4-yl)glycerol 3-phosphate <=> 3-(Imidazol-4-yl)-2-oxopropyl phosphate + H2O (R03457, EC 4.2.1.19). Catalysed by imidazoleglycerol-phosphate dehydratase: hisB (J2J98_00240).
Step 7: 3-(Imidazol-4-yl)-2-oxopropyl phosphate <=> L-Histidinol phosphate. L-Histidinol phosphate + 2-Oxoglutarate <=> 3-(Imidazol-4-yl)-2-oxopropyl phosphate + L-Glutamate (R03243, EC 2.6.1.9). Catalysed by histidinol-phosphate aminotransferase: J2J98_06665, J2J98_19365, J2J98_20395, J2J98_26700.
Step 8: L-Histidinol phosphate <=> L-Histidinol. L-Histidinol phosphate + H2O <=> L-Histidinol + Orthophosphate (R03013, EC 3.1.3.15). Catalysed by histidinol-phosphatase: hisN (J2J98_18165).
Step 9: L-Histidinol <=> L-Histidinal. L-Histidinol + NAD+ <=> L-Histidinal + NADH + H+ (R03012, EC 1.1.1.23). Catalysed by histidinol dehydrogenase: hisD (J2J98_02820).
Step 10: L-Histidinal <=> L-Histidine. L-Histidinal + H2O + NAD+ <=> L-Histidine + NADH + H+ (R01163, EC 1.1.1.23). Catalysed by histidinol dehydrogenase: hisD.

## Lysine biosynthesis, succinyl-DAP pathway, aspartate => lysine (module M00016, complete in this genome)
Step 1: L-Aspartate <=> 4-Phospho-L-aspartate. ATP + L-Aspartate <=> ADP + 4-Phospho-L-aspartate (R00480, EC 2.7.2.4). Catalysed by aspartate kinase: J2J98_19095, J2J98_27710.
Step 2: 4-Phospho-L-aspartate <=> L-Aspartate 4-semialdehyde. L-Aspartate 4-semialdehyde + Orthophosphate + NADP+ <=> 4-Phospho-L-aspartate + NADPH + H+ (R02291, EC 1.2.1.11). Catalysed by aspartate-semialdehyde dehydrogenase: J2J98_20830, J2J98_26070.
Step 3: L-Aspartate 4-semialdehyde <=> (2S,4S)-4-Hydroxy-2,3,4,5-tetrahydrodipicolinate. L-Aspartate 4-semialdehyde + Pyruvate <=> (2S,4S)-4-Hydroxy-2,3,4,5-tetrahydrodipicolinate + H2O (R10147, EC 4.3.3.7). Catalysed by 4-hydroxy-tetrahydrodipicolinate synthase: J2J98_03025, J2J98_06905, J2J98_14060, J2J98_15850, J2J98_19735, J2J98_21715, J2J98_23795, J2J98_29515.
Step 4: (2S,4S)-4-Hydroxy-2,3,4,5-tetrahydrodipicolinate <=> 2,3,4,5-Tetrahydrodipicolinate. 2,3,4,5-Tetrahydrodipicolinate + NAD+ + H2O <=> (2S,4S)-4-Hydroxy-2,3,4,5-tetrahydrodipicolinate + NADH + H+ (R04198, EC 1.17.1.8). Catalysed by 4-hydroxy-tetrahydrodipicolinate reductase: J2J98_00865. Alternatively: 2,3,4,5-Tetrahydrodipicolinate + NADP+ + H2O <=> (2S,4S)-4-Hydroxy-2,3,4,5-tetrahydrodipicolinate + NADPH + H+ (R04199, EC 1.17.1.8). Catalysed by 4-hydroxy-tetrahydrodipicolinate reductase: J2J98_00865.
Step 5: 2,3,4,5-Tetrahydrodipicolinate <=> N-Succinyl-2-L-amino-6-oxoheptanedioate. Succinyl-CoA + 2,3,4,5-Tetrahydrodipicolinate + H2O <=> CoA + N-Succinyl-2-L-amino-6-oxoheptanedioate (R04365, EC 2.3.1.117). Catalysed by 2,3,4,5-tetrahydropyridine-2,6-dicarboxylate N-succinyltransferase: dapD (J2J98_02070).
Step 6: N-Succinyl-2-L-amino-6-oxoheptanedioate <=> N-Succinyl-LL-2,6-diaminoheptanedioate. N-Succinyl-LL-2,6-diaminoheptanedioate + 2-Oxoglutarate <=> N-Succinyl-2-L-amino-6-oxoheptanedioate + L-Glutamate (R04475, EC 2.6.1.17). Catalysed by acetylornithine/N-succinyldiaminopimelate aminotransferase: J2J98_02510.
Step 7: N-Succinyl-LL-2,6-diaminoheptanedioate <=> LL-2,6-Diaminoheptanedioate. N-Succinyl-LL-2,6-diaminoheptanedioate + H2O <=> Succinate + LL-2,6-Diaminoheptanedioate (R02734, EC 3.5.1.18). Catalysed by succinyl-diaminopimelate desuccinylase: dapE (J2J98_02065).
Step 8: LL-2,6-Diaminoheptanedioate <=> meso-2,6-Diaminoheptanedioate (R02735, EC 5.1.1.7). Catalysed by diaminopimelate epimerase: J2J98_20115.
Step 9: meso-2,6-Diaminoheptanedioate <=> L-Lysine. meso-2,6-Diaminoheptanedioate <=> L-Lysine + CO2 (R00451, EC 4.1.1.20). Catalysed by diaminopimelate decarboxylase: lysA (J2J98_19300).

## Deoxyribonucleotide biosynthesis, ADP/GDP/CDP/UDP => dATP/dGTP/dCTP/dUTP (module M00053, complete in this genome)
Step 1: ADP <=> dADP. dADP + Thioredoxin disulfide + H2O <=> Thioredoxin + ADP (R02017, EC 1.17.4.1). Catalysed by ribonucleoside-diphosphate reductase alpha chain: J2J98_08910, nrdE (J2J98_18960); ribonucleoside-diphosphate reductase beta chain: nrdF (J2J98_18955).
Step 2: dADP <=> dATP. ATP + dADP <=> ADP + dATP (R01137, EC 2.7.4.6). Catalysed by nucleoside-diphosphate kinase: ndk (J2J98_07335).
Step 3: New starting compound: GDP <=> dGDP. dGDP + Thioredoxin disulfide + H2O <=> GDP + Thioredoxin (R02019, EC 1.17.4.1). Catalysed by ribonucleoside-diphosphate reductase alpha chain: J2J98_08910, nrdE; ribonucleoside-diphosphate reductase beta chain: nrdF.
Step 4: dGDP <=> dGTP. ATP + dGDP <=> ADP + dGTP (R01857, EC 2.7.4.6). Catalysed by nucleoside-diphosphate kinase: ndk.
Step 5: New starting compound: CDP <=> dCDP. dCDP + Thioredoxin disulfide + H2O <=> Thioredoxin + CDP (R02024, EC 1.17.4.1). Catalysed by ribonucleoside-diphosphate reductase alpha chain: J2J98_08910, nrdE; ribonucleoside-diphosphate reductase beta chain: nrdF.
Step 6: dCDP <=> dCTP. ATP + dCDP <=> ADP + dCTP (R02326, EC 2.7.4.6). Catalysed by nucleoside-diphosphate kinase: ndk.
Step 7: New starting compound: UDP <=> dUDP. dUDP + Thioredoxin disulfide + H2O <=> Thioredoxin + UDP (R02018, EC 1.17.4.1). Catalysed by ribonucleoside-diphosphate reductase alpha chain: J2J98_08910, nrdE; ribonucleoside-diphosphate reductase beta chain: nrdF.
Step 8: dUDP <=> dUTP. ATP + dUDP <=> ADP + dUTP (R02331, EC 2.7.4.6). Catalysed by nucleoside-diphosphate kinase: ndk.

## PreQ1 biosynthesis, GTP => 7-Aminomethyl-7-deazaguanine (module M00988, complete in this genome)
Step 1: GTP <=> Formamidopyrimidine nucleoside triphosphate. Reaction R00428 (folE), as in step 1 of module M00126.
Step 2: Formamidopyrimidine nucleoside triphosphate <=> 2,5-Diaminopyrimidine nucleoside triphosphate. Reaction R05046 (folE), as in step 2 of module M00126.
Step 3: 2,5-Diaminopyrimidine nucleoside triphosphate <=> 2,5-Diamino-6-(5'-triphosphoryl-3',4'-trihydroxy-2'-oxopentyl)-amino-4-oxopyrimidine. Reaction R05048 (folE), as in step 3 of module M00126.
Step 4: 2,5-Diamino-6-(5'-triphosphoryl-3',4'-trihydroxy-2'-oxopentyl)-amino-4-oxopyrimidine <=> 7,8-Dihydroneopterin 3'-triphosphate. Reaction R04639 (folE), as in step 4 of module M00126.
Step 5: 7,8-Dihydroneopterin 3'-triphosphate <=> 6-Carboxy-5,6,7,8-tetrahydropterin. 7,8-Dihydroneopterin 3'-triphosphate + H2O <=> 6-Carboxy-5,6,7,8-tetrahydropterin + Acetaldehyde + Triphosphate (R09959, EC 4.1.2.50). Catalysed by 6-pyruvoyltetrahydropterin/6-carboxytetrahydropterin synthase: queD (J2J98_18940).
Step 6: 6-Carboxy-5,6,7,8-tetrahydropterin <=> 7-Carboxy-7-carbaguanine. 6-Carboxy-5,6,7,8-tetrahydropterin <=> 7-Carboxy-7-carbaguanine + Ammonia (R10002, EC 4.3.99.3). Catalysed by 7-carboxy-7-deazaguanine synthase: queE (J2J98_18945).
Step 7: 7-Carboxy-7-carbaguanine <=> 7-Cyano-7-carbaguanine. 2 ATP + Ammonia + 7-Carboxy-7-carbaguanine <=> 2 AMP + 2 Diphosphate + 7-Cyano-7-carbaguanine (R09978, EC 6.3.4.20). Catalysed by 7-cyano-7-deazaguanine synthase: queC (J2J98_18935).
Step 8: 7-Cyano-7-carbaguanine <=> 7-Aminomethyl-7-carbaguanine. 7-Aminomethyl-7-carbaguanine + 2 NADP+ <=> 7-Cyano-7-carbaguanine + 2 NADPH + 2 H+ (R07605, EC 1.7.1.13). Catalysed by 7-cyano-7-deazaguanine reductase: queF (J2J98_15465).

## Shikimate pathway, phosphoenolpyruvate + erythrose-4P => chorismate (module M00022, complete in this genome)
Step 1: Phosphoenolpyruvate + D-Erythrose 4-phosphate <=> 2-Dehydro-3-deoxy-D-arabino-heptonate 7-phosphate. Phosphoenolpyruvate + D-Erythrose 4-phosphate + H2O <=> 2-Dehydro-3-deoxy-D-arabino-heptonate 7-phosphate + Orthophosphate (R01826, EC 2.5.1.54). Catalysed by 3-deoxy-7-phosphoheptulonate synthase: J2J98_11860, J2J98_11890.
Step 2: 2-Dehydro-3-deoxy-D-arabino-heptonate 7-phosphate <=> 3-Dehydroquinate. 2-Dehydro-3-deoxy-D-arabino-heptonate 7-phosphate <=> 3-Dehydroquinate + Orthophosphate (R03083, EC 4.2.3.4). Catalysed by 3-dehydroquinate synthase: J2J98_19440.
Step 3: 3-Dehydroquinate <=> 3-Dehydroshikimate. 3-Dehydroquinate <=> 3-Dehydroshikimate + H2O (R03084, EC 4.2.1.10). Catalysed by 3-dehydroquinate dehydratase II: aroQ (J2J98_09475), aroQ (J2J98_11475).
Step 4: 3-Dehydroshikimate <=> Shikimate. Shikimate + NADP+ <=> 3-Dehydroshikimate + NADPH + H+ (R02413, EC 1.1.1.25). Catalysed by shikimate dehydrogenase: J2J98_00020.
Step 5: Shikimate <=> Shikimate 3-phosphate. ATP + Shikimate <=> ADP + Shikimate 3-phosphate (R02412, EC 2.7.1.71). Catalysed by shikimate kinase: J2J98_19445.
Step 6: Shikimate 3-phosphate <=> 5-O-(1-Carboxyvinyl)-3-phosphoshikimate. Phosphoenolpyruvate + Shikimate 3-phosphate <=> Orthophosphate + 5-O-(1-Carboxyvinyl)-3-phosphoshikimate (R03460, EC 2.5.1.19). Catalysed by 3-phosphoshikimate 1-carboxyvinyltransferase: aroA (J2J98_04340).
Step 7: 5-O-(1-Carboxyvinyl)-3-phosphoshikimate <=> Chorismate. 5-O-(1-Carboxyvinyl)-3-phosphoshikimate <=> Chorismate + Orthophosphate (R01714, EC 4.2.3.5). Catalysed by chorismate synthase: aroC (J2J98_04555).

## UDP-MurNAc biosynthesis, Fru-6P => UDP-MurNAc (module M00995, complete in this genome)
Step 1: D-Fructose 6-phosphate <=> D-Glucosamine 6-phosphate. L-Glutamine + D-Fructose 6-phosphate <=> L-Glutamate + D-Glucosamine 6-phosphate (R00768, EC 2.6.1.16). Catalysed by glutamine---fructose-6-phosphate transaminase (isomerizing): glmS (J2J98_10480), J2J98_20530, glmS (J2J98_26775).
Step 2: D-Glucosamine 6-phosphate <=> alpha-D-Glucosamine 1-phosphate. alpha-D-Glucosamine 1-phosphate <=> D-Glucosamine 6-phosphate (R02060, EC 5.4.2.10). Catalysed by phosphoglucosamine mutase: J2J98_17535.
Step 3: alpha-D-Glucosamine 1-phosphate <=> N-Acetyl-alpha-D-glucosamine 1-phosphate. Acetyl-CoA + alpha-D-Glucosamine 1-phosphate <=> CoA + N-Acetyl-alpha-D-glucosamine 1-phosphate (R05332, EC 2.3.1.157). Catalysed by bifunctional UDP-N-acetylglucosamine pyrophosphorylase / glucosamine-1-phosphate N-acetyltransferase: glmU (J2J98_10475).
Step 4: N-Acetyl-alpha-D-glucosamine 1-phosphate <=> UDP-N-acetyl-alpha-D-glucosamine. UTP + N-Acetyl-alpha-D-glucosamine 1-phosphate <=> Diphosphate + UDP-N-acetyl-alpha-D-glucosamine (R00416, EC 2.7.7.23). Catalysed by bifunctional UDP-N-acetylglucosamine pyrophosphorylase / glucosamine-1-phosphate N-acetyltransferase: glmU.
Step 5: UDP-N-acetyl-alpha-D-glucosamine <=> UDP-N-acetyl-3-(1-carboxyvinyl)-D-glucosamine. Phosphoenolpyruvate + UDP-N-acetyl-alpha-D-glucosamine <=> UDP-N-acetyl-3-(1-carboxyvinyl)-D-glucosamine + Orthophosphate (R00660, EC 2.5.1.7). Catalysed by UDP-N-acetylglucosamine 1-carboxyvinyltransferase: murA (J2J98_02810).
Step 6: UDP-N-acetyl-3-(1-carboxyvinyl)-D-glucosamine <=> UDP-N-acetylmuramate. UDP-N-acetylmuramate + NAD+ <=> UDP-N-acetyl-3-(1-carboxyvinyl)-D-glucosamine + NADH + H+ (R03191, EC 1.3.1.98). Catalysed by UDP-N-acetylmuramate dehydrogenase: murB (J2J98_14345). Alternatively: UDP-N-acetylmuramate + NADP+ <=> UDP-N-acetyl-3-(1-carboxyvinyl)-D-glucosamine + NADPH + H+ (R03192, EC 1.3.1.98). Catalysed by UDP-N-acetylmuramate dehydrogenase: murB.

## Tryptophan biosynthesis, chorismate => tryptophan (module M00023, complete in this genome)
Step 1: Chorismate <=> Anthranilate. Chorismate + Ammonia <=> Anthranilate + Pyruvate + H2O (R00985, EC 4.1.3.27). Catalysed by anthranilate synthase: J2J98_15485. Alternatively: Chorismate + L-Glutamine <=> Anthranilate + Pyruvate + L-Glutamate (R00986, EC 4.1.3.27). Catalysed by anthranilate synthase: J2J98_15485.
Step 2: Anthranilate <=> N-(5-Phospho-D-ribosyl)anthranilate. N-(5-Phospho-D-ribosyl)anthranilate + Diphosphate <=> Anthranilate + 5-Phospho-alpha-D-ribose 1-diphosphate (R01073, EC 2.4.2.18). Catalysed by anthranilate phosphoribosyltransferase: trpD (J2J98_10855).
Step 3: N-(5-Phospho-D-ribosyl)anthranilate <=> 1-(2-Carboxyphenylamino)-1-deoxy-D-ribulose 5-phosphate (R03509, EC 5.3.1.24). Catalysed by phosphoribosylanthranilate isomerase: J2J98_00100.
Step 4: 1-(2-Carboxyphenylamino)-1-deoxy-D-ribulose 5-phosphate <=> Indoleglycerol phosphate. 1-(2-Carboxyphenylamino)-1-deoxy-D-ribulose 5-phosphate <=> Indoleglycerol phosphate + CO2 + H2O (R03508, EC 4.1.1.48). Catalysed by indole-3-glycerol phosphate synthase: trpC (J2J98_10860).
Step 5: Indoleglycerol phosphate <=> L-Tryptophan. L-Serine + Indoleglycerol phosphate <=> L-Tryptophan + D-Glyceraldehyde 3-phosphate + H2O (R02722, EC 4.2.1.20). Catalysed by tryptophan synthase alpha chain: trpA (J2J98_00110); tryptophan synthase beta chain: trpB (J2J98_00105).

## Ornithine biosynthesis, glutamate => ornithine (module M00028, complete in this genome)
Step 1: L-Glutamate <=> N-Acetyl-L-glutamate. Acetyl-CoA + L-Glutamate <=> CoA + N-Acetyl-L-glutamate (R00259, EC 2.3.1.1). Catalysed by glutamate N-acetyltransferase / amino-acid N-acetyltransferase: argJ (J2J98_19150).
Step 2: N-Acetyl-L-glutamate <=> N-Acetyl-L-glutamate 5-phosphate. ATP + N-Acetyl-L-glutamate <=> ADP + N-Acetyl-L-glutamate 5-phosphate (R02649, EC 2.7.2.8). Catalysed by acetylglutamate kinase: argB (J2J98_02125).
Step 3: N-Acetyl-L-glutamate 5-phosphate <=> N-Acetyl-L-glutamate 5-semialdehyde. N-Acetyl-L-glutamate 5-semialdehyde + Orthophosphate + NADP+ <=> N-Acetyl-L-glutamate 5-phosphate + NADPH + H+ (R03443, EC 1.2.1.38). Catalysed by N-acetyl-gamma-glutamyl-phosphate reductase: argC (J2J98_07785).
Step 4: N-Acetyl-L-glutamate 5-semialdehyde <=> N-Acetylornithine. N-Acetylornithine + 2-Oxoglutarate <=> N-Acetyl-L-glutamate 5-semialdehyde + L-Glutamate (R02283, EC 2.6.1.11). Catalysed by acetylornithine/N-succinyldiaminopimelate aminotransferase: J2J98_02510.
Step 5: N-Acetylornithine <=> L-Ornithine. N-Acetylornithine + H2O <=> Acetate + L-Ornithine (R00669, EC 3.5.1.16). Catalysed by acetylornithine deacetylase: argE (J2J98_23280), J2J98_26365. Alternatively: N-Acetylornithine + L-Glutamate <=> L-Ornithine + N-Acetyl-L-glutamate (R02282, EC 2.3.1.35). Catalysed by glutamate N-acetyltransferase / amino-acid N-acetyltransferase: argJ.

## Pyrimidine degradation, uracil => beta-alanine, thymine => 3-aminoisobutanoate (module M00046, complete in this genome)
Step 1: Uracil <=> 5,6-Dihydrouracil. 5,6-Dihydrouracil + NAD+ <=> Uracil + NADH + H+ (R00977, EC 1.3.1.1). Catalysed by dihydropyrimidine dehydrogenase (NAD+) subunit PreT: J2J98_16550; dihydropyrimidine dehydrogenase (NAD+) subunit PreA: preA (J2J98_16555).
Step 2: 5,6-Dihydrouracil <=> 3-Ureidopropionate. 5,6-Dihydrouracil + H2O <=> 3-Ureidopropionate (R02269, EC 3.5.2.2). Catalysed by dihydropyrimidinase: hydA (J2J98_16630).
Step 3: 3-Ureidopropionate <=> beta-Alanine. 3-Ureidopropionate + H2O <=> beta-Alanine + CO2 + Ammonia (R00905, EC 3.5.1.6). Catalysed by beta-ureidopropionase / N-carbamoyl-L-amino-acid hydrolase: J2J98_01725, J2J98_16625.
Step 4: New starting compound: Thymine <=> (R)-5,6-Dihydrothymine. (R)-5,6-Dihydrothymine + NAD+ <=> Thymine + NADH + H+ (R11026, EC 1.3.1.1). Catalysed by dihydropyrimidine dehydrogenase (NAD+) subunit PreT: J2J98_16550; dihydropyrimidine dehydrogenase (NAD+) subunit PreA: preA.
Step 5: (R)-5,6-Dihydrothymine <=> (R)-3-Ureidoisobutyrate. (R)-5,6-Dihydrothymine + H2O <=> (R)-3-Ureidoisobutyrate (R03055, EC 3.5.2.2). Catalysed by dihydropyrimidinase: hydA.
Step 6: (R)-3-Ureidoisobutyrate <=> (R)-3-Amino-2-methylpropanoate. (R)-3-Ureidoisobutyrate + H2O <=> (R)-3-Amino-2-methylpropanoate + CO2 + Ammonia (R04666, EC 3.5.1.6). Catalysed by beta-ureidopropionase / N-carbamoyl-L-amino-acid hydrolase: J2J98_01725, J2J98_16625.

## Glyoxylate cycle (module M00012, complete in this genome)
Step 1: Acetyl-CoA + Oxaloacetate <=> Citrate. Reaction R00351 (gltA, J2J98_10895, J2J98_10900), as in step 1 of module M00009.
Step 2: Citrate <=> cis-Aconitate. Reaction R01325 (acnA), as in step 2 of module M00009.
Step 3: cis-Aconitate <=> Isocitrate. Reaction R01900 (acnA), as in step 2 of module M00009.
Step 4: Isocitrate <=> Glyoxylate. Isocitrate <=> Succinate + Glyoxylate (R00479, EC 4.1.3.1). Catalysed by isocitrate/methylisocitrate lyase: aceA (J2J98_03565).
Step 5: Acetyl-CoA + Glyoxylate <=> (S)-Malate. (S)-Malate + CoA <=> Acetyl-CoA + H2O + Glyoxylate (R00472, EC 2.3.3.9). Catalysed by malate synthase: J2J98_00265.
Step 6: (S)-Malate <=> Oxaloacetate. Reaction R00342 (mdh), as in step 10 of module M00009.

## Glycolysis, core module involving three-carbon compounds (module M00002, complete in this genome)
Step 1: Glycerone phosphate <=> D-Glyceraldehyde 3-phosphate. D-Glyceraldehyde 3-phosphate <=> Glycerone phosphate (R01015, EC 5.3.1.1). Catalysed by triosephosphate isomerase (TIM): J2J98_10915.
Step 2: D-Glyceraldehyde 3-phosphate <=> 3-Phospho-D-glyceroyl phosphate. D-Glyceraldehyde 3-phosphate + Orthophosphate + NAD+ <=> 3-Phospho-D-glyceroyl phosphate + NADH + H+ (R01061, EC 1.2.1.12). Catalysed by glyceraldehyde 3-phosphate dehydrogenase (phosphorylating): gap (J2J98_17755).
Step 3: 3-Phospho-D-glyceroyl phosphate <=> 3-Phospho-D-glycerate. ATP + 3-Phospho-D-glycerate <=> ADP + 3-Phospho-D-glyceroyl phosphate (R01512, EC 2.7.2.3). Catalysed by phosphoglycerate kinase: J2J98_17775.
Step 4: 3-Phospho-D-glycerate <=> 2-Phospho-D-glycerate. 2-Phospho-D-glycerate <=> 3-Phospho-D-glycerate (R01518, EC 5.4.2.11). Catalysed by 2,3-bisphosphoglycerate-dependent phosphoglycerate mutase: J2J98_00860, J2J98_11785.
Step 5: 2-Phospho-D-glycerate <=> Phosphoenolpyruvate. 2-Phospho-D-glycerate <=> Phosphoenolpyruvate + H2O (R00658, EC 4.2.1.11). Catalysed by enolase 1/2/3: eno (J2J98_09995).
Step 6: Phosphoenolpyruvate <=> Pyruvate. ATP + Pyruvate <=> ADP + Phosphoenolpyruvate (R00200, EC 2.7.1.40). Catalysed by pyruvate kinase: pyk (J2J98_18020).

## Threonine biosynthesis, aspartate => homoserine => threonine (module M00018, complete in this genome)
Step 1: L-Aspartate <=> 4-Phospho-L-aspartate. Reaction R00480 (J2J98_19095, J2J98_27710), as in step 1 of module M00016.
Step 2: 4-Phospho-L-aspartate <=> L-Aspartate 4-semialdehyde. Reaction R02291 (J2J98_20830, J2J98_26070), as in step 2 of module M00016.
Step 3: L-Aspartate 4-semialdehyde <=> L-Homoserine. L-Homoserine + NAD+ <=> L-Aspartate 4-semialdehyde + NADH + H+ (R01773, EC 1.1.1.3). Catalysed by homoserine dehydrogenase: J2J98_09510. Alternatively: L-Homoserine + NADP+ <=> L-Aspartate 4-semialdehyde + NADPH + H+ (R01775, EC 1.1.1.3). Catalysed by homoserine dehydrogenase: J2J98_09510.
Step 4: L-Homoserine <=> O-Phospho-L-homoserine. ATP + L-Homoserine <=> ADP + O-Phospho-L-homoserine (R01771, EC 2.7.1.39). Catalysed by homoserine kinase type II: J2J98_04765.
Step 5: O-Phospho-L-homoserine <=> L-Threonine. O-Phospho-L-homoserine + H2O <=> L-Threonine + Orthophosphate (R01466, EC 4.2.3.1). Catalysed by threonine synthase: J2J98_04845.

## Trehalose biosynthesis, D-glucose-1P => trehalose (module M00565, complete in this genome)
Step 1: D-Glucose 1-phosphate <=> ADP-glucose. ATP + D-Glucose 1-phosphate <=> Diphosphate + ADP-glucose (R00948, EC 2.7.7.27). Catalysed by glucose-1-phosphate adenylyltransferase: glgC (J2J98_18290).
Step 2: ADP-glucose <=> Amylose. ADP-glucose + Amylose <=> ADP + Amylose (R02421, EC 2.4.1.21). Catalysed by starch synthase: glgA (J2J98_18295).
Step 3: Amylose <=> Starch (R02110, EC 2.4.1.18). Catalysed by 1,4-alpha-glucan branching enzyme: glgB (J2J98_18285), glgB (J2J98_23530).
Step 4: Starch <=> Maltodextrin. Starch + n H2O <=> (n+1) Maltodextrin (R11261, EC 3.2.1.68). Catalysed by isoamylase: glgX (J2J98_24770).
Step 5: Maltodextrin <=> 1-alpha-D-[(1->4)-alpha-D-Glucosyl](n-1)-alpha-D-glucopyranoside (R01824, EC 5.4.99.15). Catalysed by (1->4)-alpha-D-glucan 1-alpha-D-glucosylmutase: treY (J2J98_23990).
Step 6: 1-alpha-D-[(1->4)-alpha-D-Glucosyl](n-1)-alpha-D-glucopyranoside <=> alpha,alpha-Trehalose. 1-alpha-D-[(1->4)-alpha-D-Glucosyl](n-1)-alpha-D-glucopyranoside + H2O <=> alpha,alpha-Trehalose + Maltodextrin (R11256, EC 3.2.1.141). Catalysed by maltooligosyltrehalose trehalohydrolase: treZ (J2J98_16560), treZ (J2J98_23590).

## Pyrimidine deoxyribonucleotide biosynthesis, UDP => dTTP (module M00938, complete in this genome)
Step 1: UDP <=> dUDP. Reaction R02018 (J2J98_08910, nrdE, nrdF), as in step 7 of module M00053.
Step 2: dUDP <=> dUTP. Reaction R02331 (ndk), as in step 8 of module M00053.
Step 3: dUTP <=> dUMP. dUTP + H2O <=> dUMP + Diphosphate (R02100, EC 3.6.1.23). Catalysed by dUTP diphosphatase: dut (J2J98_01640).
Step 4: dUMP <=> dTMP. dUMP + 5,10-Methylenetetrahydrofolate <=> Dihydrofolate + dTMP (R02101, EC 2.1.1.45). Catalysed by thymidylate synthase: J2J98_14105.
Step 5: dTMP <=> dTDP. ATP + dTMP <=> ADP + dTDP (R02094, EC 2.7.4.9). Catalysed by dTMP kinase: J2J98_10760.
Step 6: dTDP <=> dTTP. ATP + dTDP <=> ADP + dTTP (R02093, EC 2.7.4.6). Catalysed by nucleoside-diphosphate kinase: ndk.

## Adenine ribonucleotide degradation, AMP => Urate (module M00958, complete in this genome)
Step 1: AMP <=> IMP. Reaction R00181.
Step 2: IMP <=> Inosine. IMP + H2O <=> Inosine + Orthophosphate (R01126, EC 3.1.3.5). Catalysed by 5'/3'-nucleotidase: surE (J2J98_09250); 5'-nucleotidase / UDP-sugar diphosphatase: J2J98_18085.
Step 3: From the substrate of step 1: AMP <=> Adenosine. AMP + H2O <=> Adenosine + Orthophosphate (R00183, EC 3.1.3.5). Catalysed by 5'/3'-nucleotidase: surE; 5'-nucleotidase / UDP-sugar diphosphatase: J2J98_18085.
Step 4: Adenosine <=> Inosine. Adenosine + H2O <=> Inosine + Ammonia (R01560, EC 3.5.4.4). Catalysed by adenosine deaminase: J2J98_01000; purine-nucleoside/S-methyl-5'-thioadenosine phosphorylase / adenosine deaminase: pgeF (J2J98_15230).
Step 5: Inosine <=> Hypoxanthine. Inosine + Orthophosphate <=> Hypoxanthine + alpha-D-Ribose 1-phosphate (R01863, EC 2.4.2.1). Catalysed by purine-nucleoside phosphorylase: J2J98_00975; purine-nucleoside/S-methyl-5'-thioadenosine phosphorylase / adenosine deaminase: pgeF.
Step 6: Hypoxanthine <=> Xanthine. Hypoxanthine + NAD+ + H2O <=> Xanthine + NADH + H+ (R01768, EC 1.17.1.4). Catalysed by xanthine dehydrogenase small subunit: xdhA (J2J98_15710); xanthine dehydrogenase large subunit: xdhB (J2J98_15715).
Step 7: Xanthine <=> Urate. Xanthine + NAD+ + H2O <=> Urate + NADH + H+ (R02103, EC 1.17.1.4). Catalysed by xanthine dehydrogenase small subunit: xdhA; xanthine dehydrogenase large subunit: xdhB.

## Guanine ribonucleotide biosynthesis, IMP => GDP,GTP (module M00050, complete in this genome)
Step 1: IMP <=> Xanthosine 5'-phosphate. IMP + NAD+ + H2O <=> Xanthosine 5'-phosphate + NADH + H+ (R01130, EC 1.1.1.205). Catalysed by IMP dehydrogenase: guaB (J2J98_03880).
Step 2: Xanthosine 5'-phosphate <=> GMP. ATP + Xanthosine 5'-phosphate + Ammonia <=> AMP + Diphosphate + GMP (R01230, EC 6.3.5.2). Catalysed by GMP synthase (glutamine-hydrolysing): guaA (J2J98_01465), J2J98_19900. Alternatively: ATP + Xanthosine 5'-phosphate + L-Glutamine + H2O <=> AMP + Diphosphate + GMP + L-Glutamate (R01231, EC 6.3.5.2). Catalysed by GMP synthase (glutamine-hydrolysing): guaA, J2J98_19900.
Step 3: GMP <=> GDP. ATP + GMP <=> ADP + GDP (R00332, EC 2.7.4.8). Catalysed by guanylate kinase: gmk (J2J98_07245).
Step 4: GDP <=> GTP. ATP + GDP <=> ADP + GTP (R00330, EC 2.7.4.6). Catalysed by nucleoside-diphosphate kinase: ndk.

## Pyrimidine ribonucleotide biosynthesis, UMP => UDP/UTP,CDP/CTP (module M00052, complete in this genome)
Step 1: UMP <=> UDP. ATP + UMP <=> ADP + UDP (R00158, EC 2.7.4.22). Catalysed by uridylate kinase: J2J98_09915.
Step 2: UDP <=> UTP. ATP + UDP <=> ADP + UTP (R00156, EC 2.7.4.6). Catalysed by nucleoside-diphosphate kinase: ndk.
Step 3: UTP <=> CTP. ATP + UTP + Ammonia <=> ADP + Orthophosphate + CTP (R00571, EC 6.3.4.2). Catalysed by CTP synthase: J2J98_10905. Alternatively: ATP + UTP + L-Glutamine + H2O <=> ADP + Orthophosphate + CTP + L-Glutamate (R00573, EC 6.3.4.2). Catalysed by CTP synthase: J2J98_10905.
Step 4: CTP <=> CDP. ATP + CDP <=> ADP + CTP (R00570, EC 2.7.4.6). Catalysed by nucleoside-diphosphate kinase: ndk.
